Primary bile acid biosynthesis in Bifidobacterium longum subsp. infantis ATCC 15697 = JCM 1222 = DSM 20088
Subsystem of BI_AH_community (m-3-lab/giFBA), a genome-scale metabolic model of Bifidobacterium longum subsp. infantis ATCC 15697 = JCM 1222 = DSM 20088. It holds 8 reactions and 3 genes.
The model file names no subsystems; reactions are grouped by the subsystem or pathway that their identifiers have in BiGG, VMH, KEGG or MetaCyc, so a group may be only a fragment of its pathway.

1. Glycochenodeoxycholate hydrolysis by bile salt hydrolase (EC 3.5.1.24)
   glycochenodeoxycholate + Water => chenodeoxycholate + Glycine + proton  (e__BI)
   Genes: 391904.8.1512.peg

2. Glycocholate hydrolysis by bile salt hydrolase (EC 3.5.1.24)
   glycocholate + Water => Cholate + Glycine + proton  (e__BI)
   Genes: 391904.8.1512.peg

3. Taurochenodeoxycholate hydrolysis by bile salt hydrolase (EC 3.5.1.24, EC 3.5.1.74)
   Water + taurochenodeoxycholate => chenodeoxycholate + proton + Taurine  (e__BI)
   Genes: 391904.8.1512.peg

4. Taurocholate hydrolysis by bile salt hydrolase (EC 3.5.1.24)
   Water + taurocholate => Cholate + proton + Taurine  (e__BI)
   Genes: 391904.8.1512.peg

5. Glycochenodeoxycholate hydrolysis by bile salt hydrolase (EC 3.5.1.24)
   glycochenodeoxycholate + Water => chenodeoxycholate + Glycine + proton  (e__AH)
   Genes: 411469.3.1448.peg or 411469.3.69.peg

6. Glycocholate hydrolysis by bile salt hydrolase (EC 3.5.1.24)
   glycocholate + Water => Cholate + Glycine + proton  (e__AH)
   Genes: 411469.3.1448.peg or 411469.3.69.peg

7. Taurochenodeoxycholate hydrolysis by bile salt hydrolase (EC 3.5.1.24, EC 3.5.1.74)
   Water + taurochenodeoxycholate => chenodeoxycholate + proton + Taurine  (e__AH)
   Genes: 411469.3.1448.peg or 411469.3.69.peg

8. Taurocholate hydrolysis by bile salt hydrolase (EC 3.5.1.24)
   Water + taurocholate => Cholate + proton + Taurine  (e__AH)
   Genes: 411469.3.1448.peg or 411469.3.69.peg

Genes: 391904.8.1512.peg, 411469.3.1448.peg, 411469.3.69.peg